747.973 (emmamglass/Bacterial_Pathogens_GENRE_Database): Pentose phosphate pathway
Organism: Pasteurella multocida
17 reactions and 28 genes.
The model file names no subsystems; reactions are grouped by the subsystem or pathway that their identifiers have in BiGG, VMH, KEGG or MetaCyc, so a group may be only a fragment of its pathway.
The model names genes by KEGG entries, such as tid:Thein_0176. These are probably homologs, not this organism's own genes.

1. 2-Dehydro-3-Deoxy-D-Gluconate-6-Phosphate D-Glyceraldehyde-3-Phosphate-Lyase (rxn03884_c), EC 4.1.2.-, 4.1.2.14
   2-Keto-3-deoxy-6-phosphogluconate <=> Pyruvate + Glyceraldehyde3-phosphate  (cytosol)
   Genes: pdag:4362423_00172

2. Transketolase (rxn34273_c), EC 2.2.1.1
   D-Xylulose5-phosphate + alpha-D-Ribose 5-phosphate <=> Glyceraldehyde3-phosphate + Sedoheptulose7-phosphate  (cytosol)
   Genes: pdag:4362423_01639

3. D-Fructose 6-phosphate:D-glyceraldehyde-3-phosphate glycolaldehyde transferase (rxn27536_c), EC 2.2.1.1
   D-Xylulose5-phosphate + D-Erythrose4-phosphate <=> 6-O-phosphonato-beta-D-fructofuranose + Glyceraldehyde3-phosphate  (cytosol)
   Genes: pdag:4362423_01639

4. 2-Deoxy-D-Ribose-5-Phosphate Acetaldehyde-Lyase (D-Glyceraldehyde-3-Phosphate-Forming) (rxn00784_c), EC 4.1.2.4
   deoxyribose-5-phosphate <=> Acetaldehyde + Glyceraldehyde3-phosphate  (cytosol)
   Genes: pdag:4362423_01524 or tid:Thein_0176

5. Transaldolase (rxn33318_c), EC 2.2.1.2
   Glyceraldehyde3-phosphate + Sedoheptulose7-phosphate <=> D-fructose-6-phosphate + D-Erythrose4-phosphate  (cytosol)
   Genes: pdag:4362423_01691

6. Ribokinase (rxn33469_c), EC 2.7.1.15
   D-Ribose + ATP <=> ADP + H+ + ribose-5-phosphate  (cytosol)
   Genes: pdag:4362423_01202 or mbj:KQ51_01759 or dmu:Desmu_0357 or csci:HDCHBGLK_00952 or pcib:F9282_09580 or pvg:CRN77_11395

7. 5-phosphoribose isomerase (rxn38284_c), EC 5.3.1.6
   ribose-5-phosphate <=> D-Ribulose5-phosphate  (cytosol)
   Genes: dfg:B0537_15720 or pcay:FRD00_24375 or pdag:4362423_01462

8. Phosphogluconate Dehydrogenase (Decarboxylating) (rxn38009_c), EC 1.1.1.351, 1.1.1.44
   6-Phospho-D-gluconate + NADP <=> NADPH + CO2 + D-Ribulose5-phosphate  (cytosol)
   Genes: mkr:MKOR_00050 or snu:SPNA45_01674 or pdag:4362423_01735

9. Erythrose-4-Phosphate Epimerase (rxn28146_c), EC 5.1.3.1
   D-Ribulose5-phosphate <=> D-Xylulose5-phosphate  (cytosol)
   Genes: pdag:4362423_01673 or pmv:PMCN06_1945

10. 5-phosphoribose pyrophosphorylase (rxn38273_c), EC 2.7.6.1
   ATP + ribose-5-phosphate <=> AMP + H+ + PRPP  (cytosol)
   Genes: pdag:4362423_00615

11. Deoxyribokinase (rxn01987_c), EC 2.7.1.15
   deoxyribose-5-phosphate + ADP + H+ <=> Thyminose + ATP  (cytosol)
   Genes: pdag:4362423_01202 or mbj:KQ51_01759 or dmu:Desmu_0357 or csci:HDCHBGLK_00952 or pcib:F9282_09580 or pvg:CRN77_11395

12. Phosphoglucomutase (rxn34262_c), EC 5.4.2.2, 5.4.2.7
   Ribose 1-phosphate <=> alpha-D-Ribose 5-phosphate  (cytosol)
   Genes: salx:SALLE_v1c03860

13. ATP:(R)-glycerate 2-phosphotransferase (rxn27876_c), EC 2.7.1.-, 2.7.1.165, 2.7.1.31
   Glycerate + ATP <=> 2-Phospho-D-glycerate + ADP + H+  (cytosol)
   Genes: pdag:4362423_01504 or tni:TVNIR_3182

14. D-Glucono-1,5-lactone lactonohydrolase (rxn01107_c), EC 3.1.1.17
   Gluconolactone + H2O <=> GLCN + H+  (cytosol)
   Genes: pdag:4362423_01633

15. Gluconokinase (rxn34226_c), EC 2.7.1.12
   ATP + GLCN <=> ADP + H+ + 6-Phospho-D-gluconate  (cytosol)
   Genes: pdag:4362423_01088 or plul:FOB45_07860

16. 6-Phosphogluconolactonase (rxn19018_c), EC 3.1.1.31
   6-phospho-D-glucono-1-5-lactone + H2O <=> H+ + 6-Phospho-D-gluconate  (cytosol)
   Genes: pdag:4362423_01733

17. 6-phosphoglucose dehydrogenase (rxn38115_c), EC 1.1.1.49
   NADP + beta-D-Glucose 6-phosphate <=> NADPH + H+ + 6-phospho-D-glucono-1-5-lactone  (cytosol)
   Genes: pdag:4362423_01732